S-methyl-5-thio-alpha-D-ribose 1-phosphate degradation III in an organism or community that the file does not name
Subsystem of Oscillatoria-nigro-viridis (paromita98/RECONSTRUCTION-OF-GENOME-SCALE-METABOLIC-MODEL), a genome-scale metabolic model of an organism or community that the file does not name. It holds 4 reactions and 3 genes.

1. 5-Methylthio-5-deoxy-D-ribose-1-phosphate ketol-isomerase, EC 5.3.1.23
   methylthioribose-1-phosphate ⇌ methylthioribulose-1-phosphate  (cytosol)
   Genes: NC_019729_1_1011361_1010303
   KEGG R04420; MetaNetX MNXR101759

2. O3-acetyl-L-serine:thiosulfate 2-amino-2-carboxyethyltransferase (reducing, L-cysteine-forming), EC 2.5.1.47
   O-Acetyl-L-serine + H2S2O3 + trdrd → H+ + Acetate + Sulfite + L-Cysteine + trdox  (cytosol)
   Genes: NC_019729_1_3553033_3553962 or NC_019729_1_5587316_5586384
   KEGG R04859; MetaNetX MNXR95636

3. S-methyl-5-thioribose-1-phosphate isomerase, EC 5.3.1.23
   5-Deoxyribose-1-phosphate ⇌ 5-deoxy-D-ribulose-1-phosphate-c0  (cytosol)
   Genes: NC_019729_1_1011361_1010303

4. 5-deoxyribulose-1-phosphate aldolase, EC 4.1.2.62
   5-deoxy-D-ribulose-1-phosphate-c0 ⇌ Acetaldehyde + Glycerone-phosphate  (cytosol)